A KEGG organism pathway
Organism: Bradyrhizobium sp. 62B (Prokaryotes > Bacteria > Alphaproteobacteria > Bradyrhizobium)
Projected from a reference pathway through KEGG orthologs, so not all of it need apply to this organism.
Only part of this genome's gene assignments is listed here.

[Reaction sequence 1 (genes listed for only part of it)]
(1) Oxaloacetate => Phosphoenolpyruvate. Reaction R00431 or R00726 or R00341.
(2) Phosphoenolpyruvate <=> 2-Phospho-D-glycerate. 2-Phospho-D-glycerate <=> Phosphoenolpyruvate + H2O (R00658, EC 4.2.1.11). Catalysed by enolase 1/2/3: eno (ML401_15010).
(3) 2-Phospho-D-glycerate <=> 3-Phospho-D-glycerate. Reaction R01518.
(4) 3-Phospho-D-glycerate <=> 3-Phospho-D-glyceroyl phosphate. Reaction R01512.
(5) 3-Phospho-D-glyceroyl phosphate <=> D-Glyceraldehyde 3-phosphate. D-Glyceraldehyde 3-phosphate + Orthophosphate + NAD+ <=> 3-Phospho-D-glyceroyl phosphate + NADH + H+ (R01061, EC 1.2.1.12). Catalysed by glyceraldehyde 3-phosphate dehydrogenase (phosphorylating): gap (ML401_29940).
(6) D-Glyceraldehyde 3-phosphate <=> Glycerone phosphate (R01015, EC 5.3.1.1). Catalysed by triosephosphate isomerase (TIM): tpiA (ML401_14955).
(7) Glycerone phosphate + D-Glyceraldehyde 3-phosphate <=> D-Fructose 1,6-bisphosphate. D-Fructose 1,6-bisphosphate <=> Glycerone phosphate + D-Glyceraldehyde 3-phosphate (R01068, EC 4.1.2.13). Catalysed by fructose-bisphosphate aldolase, class II: fba (ML401_08210), fba (ML401_29950).
(8) D-Fructose 1,6-bisphosphate => D-Fructose 6-phosphate. D-Fructose 1,6-bisphosphate + H2O <=> D-Fructose 6-phosphate + Orthophosphate (R00762, EC 3.1.3.11). Catalysed by fructose-1,6-bisphosphatase II / sedoheptulose-1,7-bisphosphatase: glpX (ML401_17135).

[Reaction sequence 2 (genes listed for only part of it)]
(1) alpha-D-Glucose => alpha-D-Glucose 6-phosphate. ATP + alpha-D-Glucose <=> ADP + alpha-D-Glucose 6-phosphate (R01786, EC 2.7.1.2). Catalysed by glucokinase: glk (ML401_15940).
(2) alpha-D-Glucose 6-phosphate <=> D-Fructose 6-phosphate. Reaction R13199.
(3) D-Fructose 6-phosphate => D-Fructose 1,6-bisphosphate. Reaction R00756 or R05805.
(4) D-Fructose 1,6-bisphosphate <=> Glycerone phosphate + D-Glyceraldehyde 3-phosphate. Reaction R01068 (fba), as in step 7 of reaction sequence 1.
(5) Glycerone phosphate <=> D-Glyceraldehyde 3-phosphate. Reaction R01015 (tpiA), as in step 6 of reaction sequence 1.
(6) D-Glyceraldehyde 3-phosphate <=> 3-Phospho-D-glyceroyl phosphate. Reaction R01061 (gap), as in step 5 of reaction sequence 1.
(7) 3-Phospho-D-glyceroyl phosphate <=> 3-Phospho-D-glycerate. Reaction R01512.
(8) 3-Phospho-D-glycerate <=> 2-Phospho-D-glycerate. Reaction R01518.
(9) 2-Phospho-D-glycerate <=> Phosphoenolpyruvate. Reaction R00658 (eno), as in step 2 of reaction sequence 1.
(10) Phosphoenolpyruvate => Pyruvate. ATP + Pyruvate <=> ADP + Phosphoenolpyruvate (R00200, EC 2.7.1.40). Catalysed by pyruvate kinase: pyk (ML401_29545), pyk (ML401_36320).

[Further reactions]
Pyruvate + Thiamin diphosphate => 2-(alpha-Hydroxyethyl)thiamine diphosphate. Pyruvate + Thiamin diphosphate <=> 2-(alpha-Hydroxyethyl)thiamine diphosphate + CO2 (R00014, EC 1.2.4.1). Catalysed by pyruvate dehydrogenase E1 component subunit alpha: pdhA (ML401_15045); pyruvate dehydrogenase E1 component subunit beta: ML401_15050.
2-(alpha-Hydroxyethyl)thiamine diphosphate + Enzyme N6-(lipoyl)lysine <=> [Dihydrolipoyllysine-residue acetyltransferase] S-acetyldihydrolipoyllysine + Thiamin diphosphate (R03270, EC 1.2.4.1). Catalysed by pyruvate dehydrogenase E1 component subunit alpha: pdhA; pyruvate dehydrogenase E1 component subunit beta: ML401_15050.
Enzyme N6-(dihydrolipoyl)lysine <=> Enzyme N6-(lipoyl)lysine. Enzyme N6-(dihydrolipoyl)lysine + NAD+ <=> Enzyme N6-(lipoyl)lysine + NADH + H+ (R07618, EC 1.8.1.4). Catalysed by dihydrolipoyl dehydrogenase: lpdA (ML401_00970), lpdA (ML401_15075).
alpha-D-Glucose <=> beta-D-Glucose (R01602, EC 5.1.3.3). Catalysed by aldose 1-epimerase: ML401_36820.
beta-D-Glucose => beta-D-Glucose 6-phosphate. ATP + beta-D-Glucose <=> ADP + beta-D-Glucose 6-phosphate (R01600, EC 2.7.1.2). Catalysed by glucokinase: glk.
Pyruvate <=> Phosphoenolpyruvate. ATP + Pyruvate + Orthophosphate <=> AMP + Phosphoenolpyruvate + Diphosphate (R00206, EC 2.7.9.1). Catalysed by pyruvate, orthophosphate dikinase: ppdK (ML401_07960).
Acetate => Acetyl-CoA. ATP + Acetate + CoA <=> AMP + Diphosphate + Acetyl-CoA (R00235, EC 6.2.1.1). Catalysed by acetyl-CoA synthetase: acs (ML401_00315), ML401_05295, ML401_13055.
Acetaldehyde <=> Acetate. Acetaldehyde + NADP+ + H2O <=> Acetate + NADPH + H+ (R00711, EC 1.2.1.-). Catalysed by aldehyde dehydrogenase: adh (ML401_15040).
Ethanol <=> Acetaldehyde. Ethanol + NAD+ <=> Acetaldehyde + NADH + H+ (R00754, EC 1.1.1.1). Catalysed by alcohol dehydrogenase, propanol-preferring: adhP (ML401_21465).
D-Glucose 1-phosphate => alpha-D-Glucose. D-Glucose 1-phosphate + H2O <=> alpha-D-Glucose + Orthophosphate (R00947, EC 3.1.3.10). Catalysed by glucose-1-phosphatase: ML401_03310, ML401_14890.
D-Glucose 1-phosphate <=> alpha-D-Glucose 6-phosphate (R00959, EC 5.4.2.2). Catalysed by phosphoglucomutase: pgm (ML401_07175).

The pathway described above: Glycolysis / Gluconeogenesis - Bradyrhizobium sp. 62B
KEGG pathway bray00010
Class: Metabolism > Carbohydrate metabolism

[Modules complete in this genome]
Glycolysis, core module involving three-carbon compounds (M00002)
Gluconeogenesis, oxaloacetate => fructose-6P (M00003)
